One subsystem of 1720300.0 (lanl/friendlyNets), a genome-scale metabolic model of Mediterraneibacter massiliensis: 7 reactions and 5 genes.
The model file names no subsystems; reactions are grouped by the subsystem or pathway that their identifiers have in BiGG, VMH, KEGG or MetaCyc, so a group may be only a fragment of its pathway.

- Ala-Ala + UDP-N-acetylmuramoyl-L-alanyl-gamma-D-glutamyl-L-lysine + ATP -> ADP + Phosphate + H+ + UDPMurAc(oyl-L-Ala-D-gamma-Glu-L-Lys-D-Ala-D-Ala) in the cytosol. UDP-N-acetylmuramoyl-L-alanyl-D-glutamyl-L-lysine:alanyl-D-alanine (EC 6.3.2.10), encoded by WP_059066448.1.
- Undecaprenylphosphate + UDPMurAc(oyl-L-Ala-D-gamma-Glu-L-Lys-D-Ala-D-Ala) <-> MurAc(oyl-L-Ala-D-gamma-Glu-L-Lys-D-Ala-D-Ala)-diphospho- undecaprenol + UMP in the cytosol. UDPMurAc(oyl-L-Ala-D-gamma-Glu-L-Lys-D-Ala-D-Ala):undecaprenyl-phosphate phospho-N-acetylmuramoyl-pentapeptide-transferase (EC 2.7.8.13), encoded by WP_059069088.1.
- UDP-N-acetylmuramoyl-L-alanyl-D-glutamyl-6-carboxy-L-lysyl-D-alanyl- D-alanine + Undecaprenylphosphate <-> UMP + Undecaprenyl-diphospho-N-acetylmuramoyl-L-alanyl-D-glutamyl-meso-2-6-diaminopimeloyl-D-alanyl-D-alanine in the cytosol. UDP-N-acetylmuramoyl-L-alanyl-gamma-D-glutamyl-meso-2,6-diaminopimeloyl-D-alanyl-D-alanine:undecaprenyl-phosphate phospho-N-acetylmuramoyl-pentapeptide-transferase (EC 2.7.8.13), encoded by WP_059069088.1.
- UDP-N-acetylglucosamine + Undecaprenyl-diphospho-N-acetylmuramoyl-L-alanyl-D-glutamyl-meso-2-6-diaminopimeloyl-D-alanyl-D-alanine <-> UDP + Undecaprenyl-diphospho-N-acetylmuramoyl--N-acetylglucosamine-L-ala-D-glu-meso-2-6-diaminopimeloyl-D-ala-D-ala in the cytosol. UDP-N-acetyl-D-glucosamine:undecaprenyl-diphospho-N-acetylmuramoyl-L-alanyl-gamma-D-glutamyl-meso-2,6-diaminopimeloyl-D-alanyl-D-alanine 4-beta-N-acetylglucosaminlytransferase (EC 2.4.1.227), encoded by WP_059067148.1.
- UDP-N-acetylglucosamine + MurAc(oyl-L-Ala-D-gamma-Glu-L-Lys-D-Ala-D-Ala)-diphospho- undecaprenol <-> UDP + Undecaprenyl-diphospho-N-acetylmuramoyl-(N-acetylglucosamine)-L-alanyl-gamma-D-glutamyl-L-lysyl-D-alanyl-D-alanine in the cytosol. UDP-N-acetyl-D-glucosamine:N-acetyl-alpha-D-muramyl(oyl-L-Ala-gamma-D-Glu-L-Lys-D-Ala-D-Ala)-diphosphoundecaprenol 4-beta-N-acetylglucosaminlytransferase (EC 2.4.1.227), encoded by WP_059067148.1.
- Undecaprenyl-diphospho-N-acetylmuramoyl-(N-acetylglucosamine)-L-alanyl-gamma-D-glutamyl-L-lysyl-D-alanyl-D-alanine + ATP + NH3 -> Undecaprenyl-diphospho-N-acetylmuramoyl-(N-acetylglucosamine)-L-alanyl-D-isoglutaminyl-L-lysyl-D-alanyl-D-alanine + ADP + Phosphate + H+ in the cytosol. Undecaprenyl-diphospho-N-acetylmuramoyl-(N-acetylglucosamine)-L-alanyl-gamma-D-glutamyl-L-lysyl-D-alanyl-D-alanine:ammonia ligase (ADP-forming) (EC 6.3.5.-), encoded by WP_059068084.1.
- H2O + Bactoprenyl diphosphate -> Phosphate + 2 H+ + Undecaprenylphosphate in the cytosol. Undecaprenyl-diphosphate phosphohydrolase (EC 3.6.1.27), encoded by WP_059067969.1.

Genes: WP_059067148.1, WP_059069088.1, WP_059068084.1, WP_059066448.1, WP_059067969.1

Subsystem: Peptidoglycan biosynthesis